Pyruvate metabolism in Streptococcus agalactiae GB00241
Subsystem of AGORA2 Streptococcus agalactiae GB00241, a genome-scale metabolic model of Streptococcus agalactiae GB00241, version 2.01. It holds 23 reactions and 38 genes.

- Aminoacetaldehyde + H2O + NAD+ <=> Glycine + 2 H+ + NADH in the cytosol. aldehyde dehydrogenase (aminoacetaldehyde, nad[c]) (EC 1.2.1.3), encoded by WP_000323650.1.
- Acetate + ATP <=> Acetyl phosphate + ADP in the cytosol. acetate kinase (EC 2.7.2.1), encoded by SAG0319_RS120600 or WP_000047534.1.
- Acetyl-CoA + phosphate <=> Acetyl phosphate + CoA in the cytosol. phosphotransacetylase (EC 2.3.1.8), encoded by WP_032455382.1 or SAG0319_RS119830.
- (R)-Acetoin + NAD+ => Diacetyl + H+ + NADH in the cytosol. acetoin dehydrogenase (EC 1.1.1.5), encoded by SAG0319_RS118550.
- (R)-Acetoin <=> (S)-Acetoin in the cytosol. (R)-Acetoin racemase, encoded by WP_000106178.1 or SAG0319_RS115430 or SAG0319_RS115230.
- D-Glyceraldehyde + H+ + NADH <=> Glycerol + NAD+ in the cytosol. alcohol dehydrogenase (glycerol) (EC 1.1.1.1), encoded by SAG0319_RS121365 or SAG0319_RS121360 or QOR44_RS07990 [WP_001200719.1].
- L-lactate => Acetaldehyde + Formate in the cytosol. S lactate acetaldehyde lyase formate forming, encoded by SAG0319_RS114285.
- Acetaldehyde + CoA + NAD+ <=> Acetyl-CoA + H+ + NADH in the cytosol. acetaldehyde dehydrogenase (acetylating) (EC 1.2.1.10), encoded by SAG0319_RS121365.
- Acetyl-CoA + Carboxybiotin-carboxyl-carrier protein => Holocarboxylase (biotin covalent bound to Lys residue of apoC) + Malonyl-CoA in the cytosol. Acetyl-CoA:carbon-dioxide ligase (ADP-forming) (EC 6.4.1.2), encoded by SAG0319_RS114720 and SAG0319_RS114715.
- 2 Ferricytochrome c + L-lactate => 2 Ferrocytochrome C + 2 H+ + Pyruvate in the cytosol. L-Lactate dehydrogenase, irreversible, encoded by WP_000197060.1 or QOR44_RS04470 [WP_000127487.1] or SAG0319_RS114245 or SAG0319_RS111730.
- 2-Oxobutanoate + H+ + Pyruvate => (S)-2-Aceto-2-hydroxybutanoate + CO2 in the cytosol. 2-aceto-2-hydroxybutanoate synthase (EC 2.2.1.6), encoded by alsS [WP_000140344.1].
- D-lactate + NAD+ <=> H+ + NADH + Pyruvate in the cytosol. D-Lactate Dehydrogenase (EC 1.1.1.28), encoded by SAG0319_RS113110 or SAG0319_RS113110.
- CoA + Pyruvate => Acetyl-CoA + Formate in the cytosol. pyruvate formate lyase (EC 2.3.1.54), encoded by (SAG0319_RS112285 or SAG0319_RS115545) or (SAG0319_RS112315 or SAG0319_RS117005).
- L-lactate + Ubiquinone-8 => Pyruvate + Ubiquinol-8 in the cytosol. L-Lactate dehydrogenase (ubiquinone) (EC 1.1.2.3), encoded by QOR44_RS04470 [WP_000127487.1] or WP_000197060.1 or SAG0319_RS111730 or SAG0319_RS114245.
- L-lactate + Menaquinone 8 => Menaquinol 8 + Pyruvate in the cytosol. L-Lactate dehydrogenase (menaquinone) (EC 1.1.2.3), encoded by SAG0319_RS111730 or SAG0319_RS114245 or WP_000197060.1 or QOR44_RS04470 [WP_000127487.1].
- L-malate + NADP+ => CO2 + NADPH + Pyruvate in the cytosol. Malic Enzyme (NADP) (EC 1.1.1.40), encoded by SAG0319_RS117890.
- H+ + Oxaloacetate + phosphate <=> CO2 + H2O + Phosphoenolpyruvate in the cytosol. phosphoenolpyruvate carboxylase, reversible (EC 4.1.1.31), encoded by SAG0319_RS113425 or WP_000019267.1.
- glycerone + Phosphoenolpyruvate => Dihydroxyacetone phosphate + Pyruvate in the cytosol. Dihydroxyacetone phosphotransferase (EC 2.7.1.121), encoded by SAG0319_RS115885 or SAG0319_RS115885 or SAG0319_RS115890 or SAG0319_RS115895.
- Acetate + Diphosphate => Acetyl phosphate + phosphate in the cytosol. Pyrophosphate:acetate phosphotransferase, encoded by SAG0319_RS119335 or arcC [WP_000237847.1] or WP_001074358.1 or SAG0319_RS119040.
- 2 Ferricytochrome c + D-lactate => 2 Ferrocytochrome C + 2 H+ + Pyruvate in the cytosol. D-Lactate dehydrogenase irreversible (EC 1.1.2.4, 1.1.2.5), encoded by SAG0319_RS113110.
- H2O + (R)-S-lactoylglutathionate(1-) => Reduced glutathione + H+ + D-lactate in the cytosol. Hydroxyacylglutathione Hydrolase (EC 3.1.2.6), encoded by SAG0319_RS118545.
- Reduced glutathione + methylglyoxal => (R)-S-lactoylglutathionate(1-) in the cytosol. Lactoylglutathione Lyase (EC 4.4.1.5), encoded by gloA [WP_001116199.1] or SAG0319_RS116630.
- D-lactate + Ubiquinone-8 => Pyruvate + Ubiquinol-8 in the cytosol. D-lactate dehydrogenase (EC 1.1.2.4), encoded by SAG0319_RS113110.